# Histidine metabolism - Selenomonas sp. TAMA-11512
KEGG pathway selm00340
Organism: Selenomonas sp. TAMA-11512 (Prokaryotes > Bacteria > other Bacillota > Selenomonas)
Genes are placed on KEGG's reference pathway by orthology. The organism may not use every step.
Only part of this genome's gene assignments is listed here.
Class: Metabolism > Amino acid metabolism

[Histidine biosynthesis, PRPP => histidine (module M00026, complete in this genome)]
Step 1: 5-Phospho-alpha-D-ribose 1-diphosphate <=> 1-(5-Phospho-D-ribosyl)-ATP. 1-(5-Phospho-D-ribosyl)-ATP + Diphosphate <=> ATP + 5-Phospho-alpha-D-ribose 1-diphosphate (R01071, EC 2.4.2.17). Catalysed by ATP phosphoribosyltransferase: hisG (TAMA11512_16360); ATP phosphoribosyltransferase regulatory subunit: hisZ (TAMA11512_16380).
Step 2: 1-(5-Phospho-D-ribosyl)-ATP => Phosphoribosyl-AMP. 1-(5-Phospho-D-ribosyl)-ATP + H2O <=> Phosphoribosyl-AMP + Diphosphate (R04035, EC 3.6.1.31). Catalysed by phosphoribosyl-AMP cyclohydrolase / phosphoribosyl-ATP pyrophosphohydrolase: hisIE (TAMA11512_16290).
Step 3: Phosphoribosyl-AMP => 5-(5-Phospho-D-ribosylaminoformimino)-1-(5-phosphoribosyl)-imidazole-4-carboxamide. Phosphoribosyl-AMP + H2O <=> 5-(5-Phospho-D-ribosylaminoformimino)-1-(5-phosphoribosyl)-imidazole-4-carboxamide (R04037, EC 3.5.4.19). Catalysed by phosphoribosyl-AMP cyclohydrolase / phosphoribosyl-ATP pyrophosphohydrolase: hisIE.
Step 4: 5-(5-Phospho-D-ribosylaminoformimino)-1-(5-phosphoribosyl)-imidazole-4-carboxamide <=> N-(5'-Phospho-D-1'-ribulosylformimino)-5-amino-1-(5''-phospho-D-ribosyl)-4-imidazolecarboxamide (R04640, EC 5.3.1.16). Catalysed by phosphoribosylformimino-5-aminoimidazole carboxamide ribotide isomerase: hisA (TAMA11512_16310).
Step 5: N-(5'-Phospho-D-1'-ribulosylformimino)-5-amino-1-(5''-phospho-D-ribosyl)-4-imidazolecarboxamide => D-erythro-1-(Imidazol-4-yl)glycerol 3-phosphate. N-(5'-Phospho-D-1'-ribulosylformimino)-5-amino-1-(5''-phospho-D-ribosyl)-4-imidazolecarboxamide + L-Glutamine <=> D-erythro-1-(Imidazol-4-yl)glycerol 3-phosphate + 1-(5'-Phosphoribosyl)-5-amino-4-imidazolecarboxamide + L-Glutamate (R04558, EC 4.3.2.10). Catalysed by imidazole glycerol-phosphate synthase subunit HisF: hisF (TAMA11512_16300); imidazole glycerol-phosphate synthase subunit HisH: hisH (TAMA11512_16320).
Step 6: D-erythro-1-(Imidazol-4-yl)glycerol 3-phosphate => 3-(Imidazol-4-yl)-2-oxopropyl phosphate. D-erythro-1-(Imidazol-4-yl)glycerol 3-phosphate <=> 3-(Imidazol-4-yl)-2-oxopropyl phosphate + H2O (R03457, EC 4.2.1.19). Catalysed by imidazoleglycerol-phosphate dehydratase: hisB (TAMA11512_16330).
Step 7: 3-(Imidazol-4-yl)-2-oxopropyl phosphate <=> L-Histidinol phosphate. L-Histidinol phosphate + 2-Oxoglutarate <=> 3-(Imidazol-4-yl)-2-oxopropyl phosphate + L-Glutamate (R03243, EC 2.6.1.9). Catalysed by histidinol-phosphate aminotransferase: hisC_1 (TAMA11512_16340), hisC_2 (TAMA11512_21910).
Step 8: L-Histidinol phosphate => L-Histidinol. L-Histidinol phosphate + H2O <=> L-Histidinol + Orthophosphate (R03013, EC 3.1.3.15). Catalysed by histidinol-phosphatase (PHP family): TAMA11512_07140, TAMA11512_21120.
Step 9: L-Histidinol => L-Histidinal. L-Histidinol + NAD+ <=> L-Histidinal + NADH + H+ (R03012, EC 1.1.1.23). Catalysed by histidinol dehydrogenase: hisD (TAMA11512_16350).
Step 10: L-Histidinal => L-Histidine. L-Histidinal + H2O + NAD+ <=> L-Histidine + NADH + H+ (R01163, EC 1.1.1.23). Catalysed by histidinol dehydrogenase: hisD.

[Modules complete in this genome]
* Histidine biosynthesis, PRPP => histidine (M00026)
